Oxford Tomato Core Model (corihart/Thesis_code): TCA cycle variation III (eukaryotic)
Organism: an organism or community that the file does not name
4 reactions.

reaction | equation | compartment | EC | gene rule | PMID
ISOCITRATE_DEHYDROGENASE_NAD_RXN_m_00: ISOCITRATE-DEHYDROGENASE-NAD+-RXN:Isocitrate dehydrogenase (NAD+) | NAD + THREO-DS-ISO-CITRATE -> 2-KETOGLUTARATE + CARBON-DIOXIDE + NADH | m_00 | 1.1.1.41 | - | -
2OXOGLUTARATEDEH_RXN_m_00: 2OXOGLUTARATEDEH-RXN:NIL | CO-A + 2-KETOGLUTARATE + NAD -> SUC-COA + NADH + CARBON-DIOXIDE | m_00 | - | - | -
ISOCITRATE_DEHYDROGENASE_NAD_RXN_m_12: ISOCITRATE-DEHYDROGENASE-NAD+-RXN:Isocitrate dehydrogenase (NAD+) | NAD + THREO-DS-ISO-CITRATE -> CARBON-DIOXIDE + 2-KETOGLUTARATE + NADH | m_12 | 1.1.1.41 | - | -
2OXOGLUTARATEDEH_RXN_m_12: 2OXOGLUTARATEDEH-RXN:NIL | CO-A + 2-KETOGLUTARATE + NAD -> SUC-COA + NADH + CARBON-DIOXIDE | m_12 | - | - | -